Entner-Doudoroff pathway III (semi-phosphorylative) in an organism or community that the file does not name
Subsystem of Prokaryote_Universal (emmamglass/reconstructor), a genome-scale metabolic model of an organism or community that the file does not name. It holds 3 reactions.
The model file names no subsystems; reactions are grouped by the subsystem or pathway that their identifiers have in BiGG, VMH, KEGG or MetaCyc, so a group may be only a fragment of its pathway.

reaction | equation | compartment | EC | gene rule | PMID
RXN-3443 | H2O + NAD + Glyceraldehyde3-phosphate ⇌ NADH + 2 H+ + 3-Phosphoglycerate | cytosol | 1.2.1.3 | - | -
RXN-3443 | H2O + NAD + Glyceraldehyde3-phosphate ⇌ NADH + 2 H+ + 3-Phosphoglycerate | cytosol | 1.2.1.3 | - | -
rxn40491_c | H2O + Glyceraldehyde3-phosphate + NAD(P)+ ⇌ 2 H+ + 3-Phosphoglycerate + NADH-P-OR-NOP | cytosol | 1.2.1.90 | - | -